One subsystem of Paenibacillus_SEED_model (davidarturolr/BCOM4102), a genome-scale metabolic model of an organism or community that the file does not name: 11 reactions and 11 genes.
The model file names no subsystems; reactions are grouped by the subsystem or pathway that their identifiers have in BiGG, VMH, KEGG or MetaCyc, so a group may be only a fragment of its pathway.

1. (S)-malate:NAD+ oxidoreductase, EC 1.1.1.299, 1.1.1.37
   NAD + L-Malate ⇌ NADH + Oxaloacetate + H+  (cytosol_0)
   Genes: fig|6666666.757261.peg.4484 or fig|6666666.757261.peg.4484

2. acetyl CoA oxaloacetate C acetyltransferase thioester hydrolysing, EC 2.3.3.1, 2.3.3.16, 2.3.3.3
   H2O + Acetyl-CoA + Oxaloacetate → CoA + H+ + Citrate  (cytosol_0)
   Genes: fig|6666666.757261.peg.4486 or (fig|6666666.757261.peg.2781 or fig|6666666.757261.peg.2440)

3. citrate hydro lyase cis aconitate forming, EC 4.2.1.3, 4.2.1.4
   Citrate ⇌ H2O + cis-Aconitate  (cytosol_0)
   Genes: unknown gene and fig|6666666.757261.peg.1936

4. isocitrate hydro lyase cis aconitate forming, EC 4.2.1.3
   Isocitrate ⇌ H2O + cis-Aconitate  (cytosol_0)
   Genes: fig|6666666.757261.peg.1936 and unknown gene

5. Succinate:CoA ligase (ADP-forming), EC 6.2.1.5
   ATP + CoA + Succinate ⇌ ADP + Phosphate + Succinyl-CoA  (cytosol_0)
   Genes: fig|6666666.757261.peg.3876 and fig|6666666.757261.peg.3875

6. succinyl-CoA:enzyme N6-(dihydrolipoyl)lysine S-succinyltransferase, EC 2.3.1.61
   Succinyl-CoA + Dihydrolipoamide ⇌ CoA + S-Succinyldihydrolipoamide  (cytosol_0)
   Genes: fig|6666666.757261.peg.4553

7. 3-Carboxy-1-hydroxypropyl-ThPP:lipoamde, EC 1.2.4.2
   Lipoamide + 3-Carboxy-1-hydroxypropyl-ThPP ⇌ TPP + S-Succinyldihydrolipoamide  (cytosol_0)
   Genes: fig|6666666.757261.peg.4554

8. 2-Oxoglutarate:Thiamin diphosphate 2-oxidoreductase(decarboxylating, EC 1.2.4.2
   2-Oxoglutarate + TPP + H+ → CO2 + 3-Carboxy-1-hydroxypropyl-ThPP  (cytosol_0)
   Genes: fig|6666666.757261.peg.4554

9. S malate hydro lyase fumarate forming, EC 4.2.1.2
   L-Malate ⇌ H2O + Fumarate  (cytosol_0)
   Genes: fig|6666666.757261.peg.1886

10. Isocitrate:NADP+ oxidoreductase (decarboxylating), EC 1.1.1.42
   NADP + Isocitrate ⇌ NADPH + H+ + Oxalosuccinate  (cytosol_0)
   Genes: fig|6666666.757261.peg.4485

11. oxalosuccinate carboxy lyase 2 oxoglutarate forming, EC 1.1.1.42, 4.1.1.-
   H+ + Oxalosuccinate → CO2 + 2-Oxoglutarate  (cytosol_0)
   Genes: fig|6666666.757261.peg.4485

Subsystem: Citrate cycle (TCA cycle)